Glycine and Serine Metabolism in Corynebacterium argentoratense DSM 44202
Subsystem of EMBL GEMs Corynebacterium argentoratense DSM 44202, a genome-scale metabolic model of Corynebacterium argentoratense DSM 44202. It holds 10 reactions and 9 genes.
The model file names no subsystems; reactions are grouped by the subsystem or pathway that their identifiers have in BiGG, VMH, KEGG or MetaCyc, so a group may be only a fragment of its pathway.

- L-Alanine + Glyoxylate <-> Glycine + Pyruvate in the cytosol. Alanine glyoxylate aminotransferase  irreversible (EC 2.6.1.44), no gene assigned.
- L-Serine + 5,6,7,8-Tetrahydrofolate <-> Glycine + H2O + 5,10-Methylenetetrahydrofolate in the cytosol. Glycine hydroxymethyltransferase, reversible (EC 2.1.2.1), encoded by glyA.
- NADP+ + D-Serine <-> 2-Aminomalonate semialdehyde + H+ + NADPH in the cytosol. D-serine dehydrogenase, encoded by CARG_RS00255.
- NADP+ + L-Serine <-> 2-Aminomalonate semialdehyde + H+ + NADPH in the cytosol. L-serine dehydrogenase (EC 1.1.1.276), encoded by CARG_RS00255.
- ATP + (R)-Glycerate -> D-Glycerate 2-phosphate + ADP + H+ in the cytosol. Glycerate kinase (EC 2.7.1.31), encoded by CARG_RS04655.
- 3-Phospho-D-glycerate + NAD+ -> 3-Phosphohydroxypyruvate + H+ + NADH in the cytosol. Phosphoglycerate dehydrogenase (EC 1.1.1.95), encoded by serA.
- 3-Phosphohydroxypyruvate + L-Glutamate -> 2-Oxoglutarate + O-Phospho-L-serine in the cytosol. Phosphoserine transaminase (EC 2.6.1.52), encoded by serC.
- H2O + O-Phospho-L-serine -> Phosphate + L-Serine in the cytosol. Phosphoserine phosphatase (L-serine) (EC 3.1.3.3), encoded by serB or WP_052331930.1.
- L-Serine -> Ammonium + Pyruvate in the cytosol. L-serine deaminase (EC 4.3.1.19), encoded by CARG_RS02920 or WP_052331893.1.
- D-Serine -> Ammonium + Pyruvate in the cytosol. D-serine deaminase (EC 4.3.1.18), encoded by CARG_RS02920.

Genes: CARG_RS00255, glyA, CARG_RS04655, serA, serC, serB, WP_052331930.1, CARG_RS02920, WP_052331893.1